Chondroitin sulfate degradation in Mus musculus
Subsystem of Mus musculus (SchroederLabWSU/ecMMU1868-TPS), a genome-scale metabolic model of Mus musculus. It holds 78 reactions and 10 genes.

1. Chondroitin sulfate A proteoglycan protease, lysosome (endosome)
   Chondroitin Sulfate A (GalNac4S-Glca) Proteoglycan + Water → Protein-Linked Serine Residue (Glycosaminoglycan Attachment Site) + Chondroitin Sulfate A (GalNac4S-Glca), Free Chain  (lysosome)
   MetaNetX MNXR96921

2. Beta-N-acetylhexosaminidase A, lysosomal
   Chondroitin Sulfate A (GalNac4S-Glca), Free Chain + 2 Water → N-Acetyl-D-Galactosamine + Chondroitin Sulfate A (GalNac4S-Glca), Degradation Product 2 + Proton + Sulfate  (lysosome)
   Genes: Hexa
   MetaNetX MNXR101846

3. Beta-glucuronidase, lysosomal
   Chondroitin Sulfate A (GalNac4S-Glca), Degradation Product 2 + Water → Chondroitin Sulfate A (GalNac4S-Glca), Degradation Product 3 + D-Glucuronate  (lysosome)
   Genes: Gusb
   MetaNetX MNXR100158

4. N-acetylgalactosamine-4-sulfatase, lysosomal
   Chondroitin Sulfate A (GalNac4S-Glca), Degradation Product 3 + Water → Chondroitin Sulfate A (GalNac4S-Glca), Degradation Product 4 + Proton + Sulfate  (lysosome)
   Genes: Arsb
   MetaNetX MNXR104180

5. Beta-N-acetylhexosaminidase, lysosomal
   Chondroitin Sulfate A (GalNac4S-Glca), Degradation Product 4 + Water → N-Acetyl-D-Galactosamine + Chondroitin Sulfate A (GalNac4S-Glca), Degradation Product 5  (lysosome)
   Genes: Hexa and Hexb
   MetaNetX MNXR101828

6. Degradation of proteoglycan linkage region, lysosomal
   Chondroitin Sulfate A (GalNac4S-Glca), Degradation Product 5 + 4 Water → 2 D-Galactose + D-Glucuronate + Proton + Sulfate + Aldehydo-D-Xylose  (lysosome)
   MetaNetX MNXR101072

7. N-acetylgalactosamine-4-sulfatase, lysosomal (reversible)
   Chondroitin Sulfate A (GalNac4S-Glca), Degradation Product 1 + Proton + Sulfate → Chondroitin Sulfate A (GalNac4S-Glca), Free Chain + Water  (lysosome)
   Genes: Arsb
   MetaNetX MNXR104179

8. Beta-N-acetylhexosaminidase A, lysosomal
   Chondroitin Sulfate A (GalNac4S-Glca), Free Chain + 2 Water → N-Acetyl-D-Galactosamine + Chondroitin Sulfate A (GalNac4S-Glca), Degradation Product 2 + Proton + Sulfate  (lysosome)
   Genes: Hexa and Hexb
   MetaNetX MNXR101846

9. N-acetylgalactosamine-4-sulfatase, lysosomal (reversible)
   Chondroitin Sulfate A (GalNac4S-Glca), Degradation Product 4 + Proton + Sulfate → Chondroitin Sulfate A (GalNac4S-Glca), Degradation Product 3 + Water  (lysosome)
   Genes: Arsb
   MetaNetX MNXR104180

10. N-acetylgalactosamine-4-sulfatase, lysosomal (reversible)
   Chondroitin Sulfate B / Dermatan Sulfate (Idoa2S-GalNac4S), Degradation Product 1 + Proton + Sulfate → Chondroitin Sulfate B / Dermatan Sulfate (Idoa2S-GalNac4S), Free Chain + Water  (lysosome)
   Genes: Arsb
   MetaNetX MNXR104181

11. Beta-N-acetylhexosaminidase A, lysosomal
   Chondroitin Sulfate B / Dermatan Sulfate (Idoa2S-GalNac4S), Free Chain + 2 Water → N-Acetyl-D-Galactosamine + Chondroitin Sulfate B / Dermatan Sulfate (Idoa2S-GalNac4S), Degradation Product 2 + Proton + Sulfate  (lysosome)
   Genes: Hexa
   MetaNetX MNXR101850

12. Iduronate-2-sulfatase, lysosomal
   Chondroitin Sulfate B / Dermatan Sulfate (Idoa2S-GalNac4S), Degradation Product 2 + Water → Chondroitin Sulfate B / Dermatan Sulfate (Idoa2S-GalNac4S), Degradation Product 3 + Proton + Sulfate  (lysosome)
   Genes: Ids
   MetaNetX MNXR104161

13. Alpha-L-iduronidase, lysosomal
   Chondroitin Sulfate B / Dermatan Sulfate (Idoa2S-GalNac4S), Degradation Product 3 + Water → Chondroitin Sulfate A (GalNac4S-Glca), Degradation Product 3 + L-Iduronate  (lysosome)
   Genes: Idua
   MetaNetX MNXR100800

14. N-acetylgalactosamine-4-sulfatase, lysosomal (reversible)
   Chondroitin Sulfate E (GalNac4,6Dis-Glca), Degradation Product 1 + Proton + Sulfate → Chondroitin Sulfate E (GalNac4,6Dis-Glca), Free Chain + Water  (lysosome)
   Genes: Arsb
   MetaNetX MNXR104182

15. Beta-N-acetylhexosaminidase A, lysosomal
   Chondroitin Sulfate E (GalNac4,6Dis-Glca), Free Chain + 3 Water → N-Acetyl-D-Galactosamine + Chondroitin Sulfate E (GalNac4,6Dis-Glca), Degradation Product 3 + 2 Proton + 2 Sulfate  (lysosome)
   Genes: Hexa
   MetaNetX MNXR101855

16. Beta-glucuronidase, lysosomal
   Chondroitin Sulfate E (GalNac4,6Dis-Glca), Degradation Product 3 + Water → Chondroitin Sulfate E (GalNac4,6Dis-Glca), Degradation Product 4 + D-Glucuronate  (lysosome)
   Genes: Gusb
   MetaNetX MNXR100161

17. Beta-N-acetylhexosaminidase A, lysosomal
   Chondroitin Sulfate E (GalNac4,6Dis-Glca), Degradation Product 4 + 3 Water → N-Acetyl-D-Galactosamine + Chondroitin Sulfate E (GalNac4,6Dis-Glca), Degradation Product 7 + 2 Proton + 2 Sulfate  (lysosome)
   Genes: Hexa
   MetaNetX MNXR101856

18. Degradation of proteoglycan linkage region, lysosomal
   Chondroitin Sulfate E (GalNac4,6Dis-Glca), Degradation Product 7 + 5 Water → 2 D-Galactose + D-Glucuronate + 2 Proton + 2 Sulfate + Aldehydo-D-Xylose  (lysosome)
   MetaNetX MNXR101074

19. N-acetylgalactosamine-4-sulfatase, lysosomal (reversible)
   Chondroitin Sulfate E (GalNac4,6Dis-Glca), Degradation Product 5 + Proton + Sulfate → Chondroitin Sulfate E (GalNac4,6Dis-Glca), Degradation Product 4 + Water  (lysosome)
   Genes: Arsb
   MetaNetX MNXR104183

20. Beta-N-acetylhexosaminidase A, lysosomal
   Chondroitin Sulfate E (GalNac4,6Dis-Glca), Degradation Product 4 + 3 Water → N-Acetyl-D-Galactosamine + Chondroitin Sulfate E (GalNac4,6Dis-Glca), Degradation Product 7 + 2 Proton + 2 Sulfate  (lysosome)
   Genes: Hexa and Hexb
   MetaNetX MNXR101856

21. N-acetylgalactosamine-6-sulfatase, lysosomal (reversible)
   Chondroitin Sulfate C (GalNac6S-Glca), Degradation Product 1 + Proton + Sulfate → Chondroitin Sulfate C (GalNac6S-Glca), Free Chain + Water  (lysosome)
   Genes: Ctsa and Glb1 and Galns and Neu1
   MetaNetX MNXR104229

22. Beta-N-acetylhexosaminidase A, lysosomal
   Chondroitin Sulfate C (GalNac6S-Glca), Free Chain + 2 Water → N-Acetyl-D-Galactosamine + Chondroitin Sulfate C (GalNac6S-Glca), Degradation Product 2 + Proton + Sulfate  (lysosome)
   Genes: Hexa
   MetaNetX MNXR101851

23. Beta-glucuronidase, lysosomal
   Chondroitin Sulfate C (GalNac6S-Glca), Degradation Product 2 + Water → Chondroitin Sulfate C (GalNac6S-Glca), Degradation Product 3 + D-Glucuronate  (lysosome)
   Genes: Gusb
   MetaNetX MNXR100159

24. Beta-N-acetylhexosaminidase A, lysosomal
   Chondroitin Sulfate C (GalNac6S-Glca), Degradation Product 3 + 2 Water → N-Acetyl-D-Galactosamine + Chondroitin Sulfate C (GalNac6S-Glca), Degradation Product 5 + Proton + Sulfate  (lysosome)
   Genes: Hexa
   MetaNetX MNXR101852

25. Degradation of proteoglycan linkage region, lysosomal
   Chondroitin Sulfate C (GalNac6S-Glca), Degradation Product 5 + 4 Water → 2 D-Galactose + D-Glucuronate + Proton + Sulfate + Aldehydo-D-Xylose  (lysosome)
   MetaNetX MNXR101073

26. N-acetylgalactosamine-6-sulfatase, lysosomal (reversible)
   Chondroitin Sulfate C (GalNac6S-Glca), Degradation Product 4 + Proton + Sulfate → Chondroitin Sulfate C (GalNac6S-Glca), Degradation Product 3 + Water  (lysosome)
   Genes: Ctsa and Glb1 and Galns and Neu1
   MetaNetX MNXR104230

27. Beta-N-acetylhexosaminidase A, lysosomal
   Chondroitin Sulfate C (GalNac6S-Glca), Degradation Product 3 + 2 Water → N-Acetyl-D-Galactosamine + Chondroitin Sulfate C (GalNac6S-Glca), Degradation Product 5 + Proton + Sulfate  (lysosome)
   Genes: Hexa and Hexb
   MetaNetX MNXR101852

28. N-acetylgalactosamine-6-sulfatase, lysosomal (reversible)
   Chondroitin Sulfate D (GlcNac6S-Glca2S), Degradation Product 1 + Proton + Sulfate → Chondroitin Sulfate D (GlcNac6S-Glca2S), Free Chain + Water  (lysosome)
   Genes: Ctsa and Glb1 and Galns and Neu1
   MetaNetX MNXR104231

29. Beta-N-acetylhexosaminidase A, lysosomal
   Chondroitin Sulfate D (GlcNac6S-Glca2S), Free Chain + 2 Water → N-Acetyl-D-Galactosamine + Chondroitin Sulfate D (GlcNac6S-Glca2S), Degradation Product 2 + Proton + Sulfate  (lysosome)
   Genes: Hexa
   MetaNetX MNXR101853

30. Glucuronate-2-sulfatase, lysosomal
   Chondroitin Sulfate D (GlcNac6S-Glca2S), Degradation Product 2 + Water → Chondroitin Sulfate D (GlcNac6S-Glca2S), Degradation Product 3 + Proton + Sulfate  (lysosome)
   MetaNetX MNXR104162

31. Beta-glucuronidase, lysosomal
   Chondroitin Sulfate D (GlcNac6S-Glca2S), Degradation Product 3 + Water → Chondroitin Sulfate D (GlcNac6S-Glca2S), Degradation Product 4 + D-Glucuronate  (lysosome)
   Genes: Gusb
   MetaNetX MNXR100160

32. Beta-N-acetylhexosaminidase A, lysosomal
   Chondroitin Sulfate D (GlcNac6S-Glca2S), Degradation Product 4 + 2 Water → N-Acetyl-D-Galactosamine + Chondroitin Sulfate D (GlcNac6S-Glca2S), Degradation Product 6 + Proton + Sulfate  (lysosome)
   Genes: Hexa
   MetaNetX MNXR101854

33. Glucuronate-2-sulfatase, lysosomal
   Chondroitin Sulfate D (GlcNac6S-Glca2S), Degradation Product 6 + Water → Chondroitin Sulfate C (GalNac6S-Glca), Degradation Product 5 + Proton + Sulfate  (lysosome)
   MetaNetX MNXR104163

34. N-acetylgalactosamine-6-sulfatase, lysosomal (reversible)
   Chondroitin Sulfate D (GlcNac6S-Glca2S), Degradation Product 5 + Proton + Sulfate → Chondroitin Sulfate D (GlcNac6S-Glca2S), Degradation Product 4 + Water  (lysosome)
   Genes: Ctsa and Glb1 and Galns and Neu1
   MetaNetX MNXR104232

35. Beta-N-acetylhexosaminidase A, lysosomal
   Chondroitin Sulfate D (GlcNac6S-Glca2S), Degradation Product 4 + 2 Water → N-Acetyl-D-Galactosamine + Chondroitin Sulfate D (GlcNac6S-Glca2S), Degradation Product 6 + Proton + Sulfate  (lysosome)
   Genes: Hexa and Hexb
   MetaNetX MNXR101854

36. N-acetylgalactosamine-6-sulfatase, lysosomal (reversible)
   Chondroitin Sulfate E (GalNac4,6Dis-Glca), Degradation Product 2 + Proton + Sulfate → Chondroitin Sulfate E (GalNac4,6Dis-Glca), Degradation Product 1 + Water  (lysosome)
   Genes: Ctsa and Glb1 and Galns and Neu1
   MetaNetX MNXR104233

37. N-acetylgalactosamine-6-sulfatase, lysosomal
   Chondroitin Sulfate E (GalNac4,6Dis-Glca), Degradation Product 1 + Water → Chondroitin Sulfate E (GalNac4,6Dis-Glca), Degradation Product 2 + Proton + Sulfate  (lysosome)
   Genes: Ctsa and Glb1 and Galns and Neu1
   MetaNetX MNXR104233

38. Beta-N-acetylhexosaminidase, lysosomal
   Chondroitin Sulfate E (GalNac4,6Dis-Glca), Degradation Product 2 + Water → N-Acetyl-D-Galactosamine + Chondroitin Sulfate E (GalNac4,6Dis-Glca), Degradation Product 3  (lysosome)
   Genes: Hexa and Hexb
   MetaNetX MNXR101834

39. Beta-N-acetylhexosaminidase, lysosomal
   Chondroitin Sulfate E (GalNac4,6Dis-Glca), Degradation Product 2 + Water → N-Acetyl-D-Galactosamine + Chondroitin Sulfate E (GalNac4,6Dis-Glca), Degradation Product 3  (lysosome)
   Genes: Hexa
   MetaNetX MNXR101834

40. Beta-N-acetylhexosaminidase, lysosomal
   Chondroitin Sulfate E (GalNac4,6Dis-Glca), Degradation Product 2 + Water → N-Acetyl-D-Galactosamine + Chondroitin Sulfate E (GalNac4,6Dis-Glca), Degradation Product 3  (lysosome)
   Genes: Hexb
   MetaNetX MNXR101834

41. N-acetylgalactosamine-6-sulfatase, lysosomal (reversible)
   Chondroitin Sulfate E (GalNac4,6Dis-Glca), Degradation Product 6 + Proton + Sulfate → Chondroitin Sulfate E (GalNac4,6Dis-Glca), Degradation Product 5 + Water  (lysosome)
   Genes: Ctsa and Glb1 and Galns and Neu1
   MetaNetX MNXR104234

42. N-acetylgalactosamine-6-sulfatase, lysosomal
   Chondroitin Sulfate E (GalNac4,6Dis-Glca), Degradation Product 5 + Water → Chondroitin Sulfate E (GalNac4,6Dis-Glca), Degradation Product 6 + Proton + Sulfate  (lysosome)
   Genes: Ctsa and Glb1 and Galns and Neu1
   MetaNetX MNXR104234

43. Beta-N-acetylhexosaminidase, lysosomal
   Chondroitin Sulfate E (GalNac4,6Dis-Glca), Degradation Product 6 + Water → N-Acetyl-D-Galactosamine + Chondroitin Sulfate E (GalNac4,6Dis-Glca), Degradation Product 7  (lysosome)
   Genes: Hexa and Hexb
   MetaNetX MNXR101835

44. Beta-N-acetylhexosaminidase, lysosomal
   Chondroitin Sulfate E (GalNac4,6Dis-Glca), Degradation Product 6 + Water → N-Acetyl-D-Galactosamine + Chondroitin Sulfate E (GalNac4,6Dis-Glca), Degradation Product 7  (lysosome)
   Genes: Hexa
   MetaNetX MNXR101835

45. Beta-N-acetylhexosaminidase, lysosomal
   Chondroitin Sulfate E (GalNac4,6Dis-Glca), Degradation Product 6 + Water → N-Acetyl-D-Galactosamine + Chondroitin Sulfate E (GalNac4,6Dis-Glca), Degradation Product 7  (lysosome)
   Genes: Hexb
   MetaNetX MNXR101835

46. N-acetylgalactosamine-6-sulfatase, lysosomal
   Chondroitin Sulfate D (GlcNac6S-Glca2S), Degradation Product 4 + Water → Chondroitin Sulfate D (GlcNac6S-Glca2S), Degradation Product 5 + Proton + Sulfate  (lysosome)
   Genes: Ctsa and Glb1 and Galns and Neu1
   MetaNetX MNXR104232

47. Beta-N-acetylhexosaminidase, lysosomal
   Chondroitin Sulfate D (GlcNac6S-Glca2S), Degradation Product 5 + Water → N-Acetyl-D-Galactosamine + Chondroitin Sulfate D (GlcNac6S-Glca2S), Degradation Product 6  (lysosome)
   Genes: Hexa and Hexb
   MetaNetX MNXR101833

48. Beta-N-acetylhexosaminidase, lysosomal
   Chondroitin Sulfate D (GlcNac6S-Glca2S), Degradation Product 5 + Water → N-Acetyl-D-Galactosamine + Chondroitin Sulfate D (GlcNac6S-Glca2S), Degradation Product 6  (lysosome)
   Genes: Hexa
   MetaNetX MNXR101833

49. Beta-N-acetylhexosaminidase, lysosomal
   Chondroitin Sulfate D (GlcNac6S-Glca2S), Degradation Product 5 + Water → N-Acetyl-D-Galactosamine + Chondroitin Sulfate D (GlcNac6S-Glca2S), Degradation Product 6  (lysosome)
   Genes: Hexb
   MetaNetX MNXR101833

50. Beta-N-acetylhexosaminidase A, lysosomal
   Chondroitin Sulfate D (GlcNac6S-Glca2S), Free Chain + 2 Water → N-Acetyl-D-Galactosamine + Chondroitin Sulfate D (GlcNac6S-Glca2S), Degradation Product 2 + Proton + Sulfate  (lysosome)
   Genes: Hexa and Hexb
   MetaNetX MNXR101853

51. N-acetylgalactosamine-6-sulfatase, lysosomal
   Chondroitin Sulfate D (GlcNac6S-Glca2S), Free Chain + Water → Chondroitin Sulfate D (GlcNac6S-Glca2S), Degradation Product 1 + Proton + Sulfate  (lysosome)
   Genes: Ctsa and Glb1 and Galns and Neu1
   MetaNetX MNXR104231

52. Beta-N-acetylhexosaminidase, lysosomal
   Chondroitin Sulfate D (GlcNac6S-Glca2S), Degradation Product 1 + Water → N-Acetyl-D-Galactosamine + Chondroitin Sulfate D (GlcNac6S-Glca2S), Degradation Product 2  (lysosome)
   Genes: Hexa and Hexb
   MetaNetX MNXR101832

53. Beta-N-acetylhexosaminidase, lysosomal
   Chondroitin Sulfate D (GlcNac6S-Glca2S), Degradation Product 1 + Water → N-Acetyl-D-Galactosamine + Chondroitin Sulfate D (GlcNac6S-Glca2S), Degradation Product 2  (lysosome)
   Genes: Hexa
   MetaNetX MNXR101832

54. Beta-N-acetylhexosaminidase, lysosomal
   Chondroitin Sulfate D (GlcNac6S-Glca2S), Degradation Product 1 + Water → N-Acetyl-D-Galactosamine + Chondroitin Sulfate D (GlcNac6S-Glca2S), Degradation Product 2  (lysosome)
   Genes: Hexb
   MetaNetX MNXR101832

55. N-acetylgalactosamine-6-sulfatase, lysosomal
   Chondroitin Sulfate C (GalNac6S-Glca), Degradation Product 3 + Water → Chondroitin Sulfate C (GalNac6S-Glca), Degradation Product 4 + Proton + Sulfate  (lysosome)
   Genes: Ctsa and Glb1 and Galns and Neu1
   MetaNetX MNXR104230

56. Beta-N-acetylhexosaminidase, lysosomal
   Chondroitin Sulfate C (GalNac6S-Glca), Degradation Product 4 + Water → N-Acetyl-D-Galactosamine + Chondroitin Sulfate C (GalNac6S-Glca), Degradation Product 5  (lysosome)
   Genes: Hexa
   MetaNetX MNXR101831

57. Beta-N-acetylhexosaminidase, lysosomal
   Chondroitin Sulfate C (GalNac6S-Glca), Degradation Product 4 + Water → N-Acetyl-D-Galactosamine + Chondroitin Sulfate C (GalNac6S-Glca), Degradation Product 5  (lysosome)
   Genes: Hexa and Hexb
   MetaNetX MNXR101831

58. Beta-N-acetylhexosaminidase A, lysosomal
   Chondroitin Sulfate C (GalNac6S-Glca), Free Chain + 2 Water → N-Acetyl-D-Galactosamine + Chondroitin Sulfate C (GalNac6S-Glca), Degradation Product 2 + Proton + Sulfate  (lysosome)
   Genes: Hexa and Hexb
   MetaNetX MNXR101851

59. N-acetylgalactosamine-6-sulfatase, lysosomal
   Chondroitin Sulfate C (GalNac6S-Glca), Free Chain + Water → Chondroitin Sulfate C (GalNac6S-Glca), Degradation Product 1 + Proton + Sulfate  (lysosome)
   Genes: Ctsa and Glb1 and Galns and Neu1
   MetaNetX MNXR104229

60. Beta-N-acetylhexosaminidase, lysosomal
   Chondroitin Sulfate C (GalNac6S-Glca), Degradation Product 1 + Water → N-Acetyl-D-Galactosamine + Chondroitin Sulfate C (GalNac6S-Glca), Degradation Product 2  (lysosome)
   Genes: Hexa
   MetaNetX MNXR101830

61. Beta-N-acetylhexosaminidase, lysosomal
   Chondroitin Sulfate C (GalNac6S-Glca), Degradation Product 1 + Water → N-Acetyl-D-Galactosamine + Chondroitin Sulfate C (GalNac6S-Glca), Degradation Product 2  (lysosome)
   Genes: Hexa and Hexb
   MetaNetX MNXR101830

62. N-acetylgalactosamine-4-sulfatase, lysosomal
   Chondroitin Sulfate E (GalNac4,6Dis-Glca), Degradation Product 4 + Water → Chondroitin Sulfate E (GalNac4,6Dis-Glca), Degradation Product 5 + Proton + Sulfate  (lysosome)
   Genes: Arsb
   MetaNetX MNXR104183

63. Beta-N-acetylhexosaminidase A, lysosomal
   Chondroitin Sulfate E (GalNac4,6Dis-Glca), Free Chain + 3 Water → N-Acetyl-D-Galactosamine + Chondroitin Sulfate E (GalNac4,6Dis-Glca), Degradation Product 3 + 2 Proton + 2 Sulfate  (lysosome)
   Genes: Hexa and Hexb
   MetaNetX MNXR101855

64. N-acetylgalactosamine-4-sulfatase, lysosomal
   Chondroitin Sulfate E (GalNac4,6Dis-Glca), Free Chain + Water → Chondroitin Sulfate E (GalNac4,6Dis-Glca), Degradation Product 1 + Proton + Sulfate  (lysosome)
   Genes: Arsb
   MetaNetX MNXR104182

65. Beta-N-acetylhexosaminidase A, lysosomal
   Chondroitin Sulfate B / Dermatan Sulfate (Idoa2S-GalNac4S), Free Chain + 2 Water → N-Acetyl-D-Galactosamine + Chondroitin Sulfate B / Dermatan Sulfate (Idoa2S-GalNac4S), Degradation Product 2 + Proton + Sulfate  (lysosome)
   Genes: Hexa and Hexb
   MetaNetX MNXR101850

66. N-acetylgalactosamine-4-sulfatase, lysosomal
   Chondroitin Sulfate B / Dermatan Sulfate (Idoa2S-GalNac4S), Free Chain + Water → Chondroitin Sulfate B / Dermatan Sulfate (Idoa2S-GalNac4S), Degradation Product 1 + Proton + Sulfate  (lysosome)
   Genes: Arsb
   MetaNetX MNXR104181

67. Beta-N-acetylhexosaminidase, lysosomal
   Chondroitin Sulfate B / Dermatan Sulfate (Idoa2S-GalNac4S), Degradation Product 1 + Water → N-Acetyl-D-Galactosamine + Chondroitin Sulfate B / Dermatan Sulfate (Idoa2S-GalNac4S), Degradation Product 2  (lysosome)
   Genes: Hexa
   MetaNetX MNXR101829

68. Beta-N-acetylhexosaminidase, lysosomal
   Chondroitin Sulfate B / Dermatan Sulfate (Idoa2S-GalNac4S), Degradation Product 1 + Water → N-Acetyl-D-Galactosamine + Chondroitin Sulfate B / Dermatan Sulfate (Idoa2S-GalNac4S), Degradation Product 2  (lysosome)
   Genes: Hexa and Hexb
   MetaNetX MNXR101829

69. N-acetylgalactosamine-4-sulfatase, lysosomal
   Chondroitin Sulfate A (GalNac4S-Glca), Free Chain + Water → Chondroitin Sulfate A (GalNac4S-Glca), Degradation Product 1 + Proton + Sulfate  (lysosome)
   Genes: Arsb
   MetaNetX MNXR104179

70. Beta-N-acetylhexosaminidase, lysosomal
   Chondroitin Sulfate A (GalNac4S-Glca), Degradation Product 1 + Water → N-Acetyl-D-Galactosamine + Chondroitin Sulfate A (GalNac4S-Glca), Degradation Product 2  (lysosome)
   Genes: Hexa and Hexb
   MetaNetX MNXR101819

71. Beta-N-acetylhexosaminidase, lysosomal
   Chondroitin Sulfate A (GalNac4S-Glca), Degradation Product 1 + Water → N-Acetyl-D-Galactosamine + Chondroitin Sulfate A (GalNac4S-Glca), Degradation Product 2  (lysosome)
   Genes: Hexa
   MetaNetX MNXR101819

72. Beta-N-acetylhexosaminidase, lysosomal
   Chondroitin Sulfate A (GalNac4S-Glca), Degradation Product 1 + Water → N-Acetyl-D-Galactosamine + Chondroitin Sulfate A (GalNac4S-Glca), Degradation Product 2  (lysosome)
   Genes: Hexb
   MetaNetX MNXR101819

73. Beta-N-acetylhexosaminidase, lysosomal
   Chondroitin Sulfate A (GalNac4S-Glca), Degradation Product 4 + Water → N-Acetyl-D-Galactosamine + Chondroitin Sulfate A (GalNac4S-Glca), Degradation Product 5  (lysosome)
   Genes: Hexa
   MetaNetX MNXR101828

74. Beta-N-acetylhexosaminidase, lysosomal
   Chondroitin Sulfate A (GalNac4S-Glca), Degradation Product 4 + Water → N-Acetyl-D-Galactosamine + Chondroitin Sulfate A (GalNac4S-Glca), Degradation Product 5  (lysosome)
   Genes: Hexb
   MetaNetX MNXR101828

75. Chondroitin sulfate B proteoglycan protease, lysosome (endosome)
   Chondroitin Sulfate B / Dermatan Sulfate (Idoa2S-GalNac4S) Proteoglycan + Water → Protein-Linked Serine Residue (Glycosaminoglycan Attachment Site) + Chondroitin Sulfate B / Dermatan Sulfate (Idoa2S-GalNac4S), Free Chain  (lysosome)
   MetaNetX MNXR96922

76. Chondroitin sulfate C proteoglycan protease, lysosome (endosome)
   Chondroitin Sulfate C (GalNac6S-Glca) Proteoglycan + Water → Protein-Linked Serine Residue (Glycosaminoglycan Attachment Site) + Chondroitin Sulfate C (GalNac6S-Glca), Free Chain  (lysosome)
   MetaNetX MNXR96923

77. Chondroitin sulfate D proteoglycan protease, lysosome (endosome)
   Chondroitin Sulfate D (GlcNac6S-Glca2S) Proteoglycan + Water → Protein-Linked Serine Residue (Glycosaminoglycan Attachment Site) + Chondroitin Sulfate D (GlcNac6S-Glca2S), Free Chain  (lysosome)
   MetaNetX MNXR96924

78. Chondroitin sulfate E proteoglycan protease, lysosome (endosome)
   Chondroitin Sulfate E (GalNac4,6Dis-Glca) Proteoglycan + Water → Protein-Linked Serine Residue (Glycosaminoglycan Attachment Site) + Chondroitin Sulfate E (GalNac4,6Dis-Glca), Free Chain  (lysosome)
   MetaNetX MNXR96925